Naphthalene degradation in Lactiplantibacillus plantarum
Subsystem of Lactobacillus plantarum strain Nizo2741 (Tjmoutinho/Lactobacillus), a genome-scale metabolic model of Lactiplantibacillus plantarum. It holds 7 reactions and 6 genes.
The model file names no subsystems; reactions are grouped by the subsystem or pathway that their identifiers have in BiGG, VMH, KEGG or MetaCyc, so a group may be only a fragment of its pathway.

1. rxn04723 (rxn04723_c), EC 1.2.1.-
   H2O + NAD + 3-Methylsalicylaldehyde ⇌ NADH + 2 H+ + 3-Methylsalicylate  (cytosol)
   Genes: 1590_._208_._peg_._2270

2. (2-naphthyl)methanol:NAD+ oxidoreductase (rxn04736_c), EC 1.1.1.1
   NAD + (2-Naphthyl)methanol ⇌ NADH + H+ + 2-Naphthaldehyde  (cytosol)
   Genes: 1590_._208_._peg_._187 or 1590_._208_._peg_._2116 or 1590_._208_._peg_._2687 or 1590_._208_._peg_._2922 or 1590_._208_._peg_._939

3. rxn04737 (rxn04737_c), EC 1.2.1.-
   H2O + NAD + 2-Naphthaldehyde ⇌ NADH + 2 H+ + 2-Naphthoic acid  (cytosol)
   Genes: 1590_._208_._peg_._2270

4. salicylaldehyde:NAD+ oxidoreductase (rxn02107_c), EC 1.2.1.-, 1.2.1.65
   H2O + NAD + Salicylaldehyde ⇌ NADH + 2 H+ + SALC  (cytosol)
   Genes: 1590_._208_._peg_._2270

5. 1-hydroxymethylnaphthalene:NAD+ oxidoreductase (rxn04726_c), EC 1.1.1.1
   NAD + 1-Naphthalenemethanol ⇌ NADH + H+ + 1-Naphthaldehyde  (cytosol)
   Genes: 1590_._208_._peg_._187 or 1590_._208_._peg_._2116 or 1590_._208_._peg_._2687 or 1590_._208_._peg_._2922 or 1590_._208_._peg_._939

6. rxn04727 (rxn04727_c), EC 1.2.1.-
   H2O + NAD + 1-Naphthaldehyde ⇌ NADH + 2 H+ + 1-Naphthoic acid  (cytosol)
   Genes: 1590_._208_._peg_._2270

7. rxn04744 (rxn04744_c), EC 1.2.1.-
   H2O + NAD + 4-Hydroxymethylsalicylaldehyde ⇌ NADH + 2 H+ + 4-Hydroxymethylsalicylate  (cytosol)
   Genes: 1590_._208_._peg_._2270

Genes: 1590_._208_._peg_._2270, 1590_._208_._peg_._187, 1590_._208_._peg_._2116, 1590_._208_._peg_._2687, 1590_._208_._peg_._2922, 1590_._208_._peg_._939